Selenocompound metabolism in Gardnerella pickettii JCP8017B
Subsystem of 1261063.4 (emmamglass/bacterialvaginosis_interactions), a genome-scale metabolic model of Gardnerella pickettii JCP8017B. It holds 4 reactions and 10 genes.
The model file names no subsystems; reactions are grouped by the subsystem or pathway that their identifiers have in BiGG, VMH, KEGG or MetaCyc, so a group may be only a fragment of its pathway.
The model names genes by KEGG entries, such as gvg:HMPREF0421_20118. These are probably homologs, not this organism's own genes.

reaction | equation | compartment | EC | gene rule | PMID
Hydrogen selenide:NADP+ oxidoreductase | 3 NADPH + Selenite + 4 H+ ⇌ 3 NADP + Selenide + 3 H2O | cytosol | 1.8.1.-, 1.8.1.9 | gvg:HMPREF0421_20118 or cmr:Cycma_1744 or psyh:D0S48_18060 or tsm:ASU32_13775 | -
methaneselenol:NADP+ oxidoreductase | Methylselenic acid + 2 NADPH + 3 H+ ⇌ Methaneselenol + 2 H2O + 2 NADP | cytosol | 1.8.1.9 | gvg:HMPREF0421_20118 or cmr:Cycma_1744 or psyh:D0S48_18060 or tsm:ASU32_13775 | -
ATP:selenate adenylyltransferase | Selenate + ATP ⇌ PPi + Adenylylselenate | cytosol | 2.7.7.4 | abq:ABAZ39_06030 or gak:X907_0578 or azt:TSH58p_03810 or rpe:RPE_1761 | -
5-methyltetrahydropteroyltri-L-glutamate:L-selenohomocysteine Se-methyltransferase | 5-Methyltetrahydropteroyltri-L-glutamate + Selenohomocysteine ⇌ Tetrahydropteroyltri-L-glutamate + Selenomethionine | cytosol | 2.1.1.13, 2.1.1.14 | daa:AKL17_2636 or gvh:HMPREF9231_0819 | -